AGORA2 Bacillus cereus BAG1X2 3: Benzoate degradation
Organism: Bacillus cereus BAG1X2 3
3 reactions and 4 genes.

1. 4-oxalocrotonate tautomerase, EC 5.3.2.6
   2-Hydroxymuconate <=> 4-Oxalocrotonate  (cytosol)
   Genes: ICM_RS13520 or ICM_RS23640
   MetaNetX MNXR59574

2. 1,2-dihydrodihydroxybenzoate dehydrogenase, EC 1.3.1.25
   cis-1,2-dihydroxycyclohexa-3,5-diene-1-carboxylate + NAD+ => Catechol + CO2 + H+ + NADH  (cytosol)
   Genes: WP_016081719.1
   MetaNetX MNXR989

3. 4-carboxymuconolactone decarboxylase, EC 4.1.1.44
   2-Carboxy-2,5-dihydro-5-oxofuran-2-acetate + H+ => 5-Oxo-4,5-dihydrofuran-2-acetate + CO2  (cytosol)
   Genes: WP_016082432.1
   MetaNetX MNXR228

Genes: ICM_RS13520, ICM_RS23640, WP_016081719.1, WP_016082432.1